Transport in Saccharomyces cerevisiae S288C (part 3 of 6)
Subsystem of octAcidModel (SysBioChalmers/workshops), a genome-scale metabolic model of Saccharomyces cerevisiae S288C. It holds 1076 reactions and 211 genes.
The model file names no subsystems; reactions are grouped by the subsystem or pathway that their identifiers have in BiGG, VMH, KEGG or MetaCyc, so a group may be only a fragment of its pathway.

495. laurate (n-C12:0) transport
   laurate [extracellular] <=> laurate [cytoplasm]

496. fatty acid transport
   laurate [cytoplasm] <=> laurate [peroxisome]

497. laurate transport, cytoplasm-ER membrane
   laurate [cytoplasm] <=> laurate [endoplasmic reticulum membrane]

498. laurate transport, ER membrane-lipid particle
   laurate [endoplasmic reticulum membrane] <=> laurate [lipid particle]

499. butyrate (n-C4:0) transport
   butyrate [extracellular] <=> butyrate [cytoplasm]

500. butyrate (n-C4:0) transport, cytoplasm-peroxisome
   butyrate [cytoplasm] <=> butyrate [peroxisome]

501. hexanoate (n-C6:0) transport
   hexanoate [extracellular] <=> hexanoate [cytoplasm]

502. hexanoate (n-C6:0) transport, cytoplasm-peroxisome
   hexanoate [cytoplasm] <=> hexanoate [peroxisome]

503. octadecenoate (n-C18:1) transport
   oleate [extracellular] <=> oleate [cytoplasm]

504. octadecenoate (n-C18:1) transport, cytoplasm-peroxisome
   oleate [cytoplasm] <=> oleate [peroxisome]

505. oleate transport, cytoplasm-ER membrane
   oleate [cytoplasm] <=> oleate [endoplasmic reticulum membrane]

506. octadecenoate (n-C18:1) transport, cytoplasm-lipid particle
   oleate [cytoplasm] <=> oleate [lipid particle]

507. oleate transport, cell envelope-cytoplasm
   oleate [cell envelope] <=> oleate [cytoplasm]

508. malonyl-CoA transport, cytoplasm-ER membrane
   malonyl-CoA [cytoplasm] <=> malonyl-CoA [endoplasmic reticulum membrane]

509. lauroyl-CoA transport, cytoplasm-ER membrane
   lauroyl-CoA [cytoplasm] <=> lauroyl-CoA [endoplasmic reticulum membrane]

510. myristoyl-CoA transport, cytoplasm-ER membrane
   myristoyl-CoA [cytoplasm] <=> myristoyl-CoA [endoplasmic reticulum membrane]

511. palmitoyl-CoA transport, cytoplasm-ER membrane
   palmitoyl-CoA [cytoplasm] <=> palmitoyl-CoA [endoplasmic reticulum membrane]

512. palmitoleoyl-CoA transport, cytoplasm-ER membrane
   palmitoleoyl-CoA [cytoplasm] <=> palmitoleoyl-CoA [endoplasmic reticulum membrane]

513. stearoyl-CoA transport, cytoplasm-ER membrane
   stearoyl-CoA [cytoplasm] <=> stearoyl-CoA [endoplasmic reticulum membrane]

514. oleoyl-CoA transport, cytoplasm-ER membrane
   oleoyl-CoA [cytoplasm] <=> oleoyl-CoA [endoplasmic reticulum membrane]

515. H+ transport, cytoplasm-ER membrane
   H+ [cytoplasm] <=> H+ [endoplasmic reticulum membrane]

516. H2O transport, cytoplasm-ER membrane
   H2O [cytoplasm] <=> H2O [endoplasmic reticulum membrane]

517. CO2 transport, cytoplasm-ER membrane
   CO2 [cytoplasm] <=> CO2 [endoplasmic reticulum membrane]

518. coenzyme A transport, cytoplasm-ER membrane
   CoA [cytoplasm] <=> CoA [endoplasmic reticulum membrane]

519. NADPH transport, cytoplasm-ER membrane
   NADPH [cytoplasm] <=> NADPH [endoplasmic reticulum membrane]

520. NADP(+) transport, cytoplasm-ER membrane
   NADP(+) [cytoplasm] <=> NADP(+) [endoplasmic reticulum membrane]

521. O2 transport, cytoplasm-ER membrane
   oxygen [cytoplasm] <=> oxygen [endoplasmic reticulum membrane]

522. NADH transport, cytoplasm-ER membrane
   NADH [cytoplasm] <=> NADH [endoplasmic reticulum membrane]

523. NAD transport, cytoplasm-ER membrane
   NAD [cytoplasm] <=> NAD [endoplasmic reticulum membrane]

524. glycerol 3-phosphate transport, cytoplasm-ER membrane
   glycerol 3-phosphate [cytoplasm] <=> glycerol 3-phosphate [endoplasmic reticulum membrane]

525. diphosphate transport, cytoplasm-ER membrane
   diphosphate [cytoplasm] <=> diphosphate [endoplasmic reticulum membrane]

526. phosphate transport, cytoplasm-ER membrane
   phosphate [cytoplasm] <=> phosphate [endoplasmic reticulum membrane]

527. CTP transport, cytoplasm-ER membrane
   CTP [cytoplasm] <=> CTP [endoplasmic reticulum membrane]

528. CDP transport, cytoplasm-ER membrane
   CDP [cytoplasm] <=> CDP [endoplasmic reticulum membrane]

529. CMP transport, cytoplasm-ER membrane
   CMP [cytoplasm] <=> CMP [endoplasmic reticulum membrane]

530. CDP-ethanolamine transport, cytoplasm-ER membrane
   CDP-ethanolamine [cytoplasm] <=> CDP-ethanolamine [endoplasmic reticulum membrane]

531. CDP-choline transport, cytoplasm-ER membrane
   CDP-choline [cytoplasm] <=> CDP-choline [endoplasmic reticulum membrane]

532. ATP transport, cytoplasm-ER membrane
   ATP [cytoplasm] <=> ATP [endoplasmic reticulum membrane]

533. AMP transport, cytoplasm-ER membrane
   AMP [cytoplasm] <=> AMP [endoplasmic reticulum membrane]

534. S-adenosyl-L-homocysteine transport, cytoplasm-ER membrane
   S-adenosyl-L-homocysteine [cytoplasm] <=> S-adenosyl-L-homocysteine [endoplasmic reticulum membrane]

535. 1-phosphatidyl-1D-myo-inositol (1-16:0, 2-16:1) transport, cytoplasm-ER membrane
   1-phosphatidyl-1D-myo-inositol (1-16:0, 2-16:1) [cytoplasm] <=> 1-phosphatidyl-1D-myo-inositol (1-16:0, 2-16:1) [endoplasmic reticulum membrane]

536. 1-phosphatidyl-1D-myo-inositol (1-16:0, 2-16:1) transport, ER membrane-Golgi membrane
   1-phosphatidyl-1D-myo-inositol (1-16:0, 2-16:1) [endoplasmic reticulum membrane] <=> 1-phosphatidyl-1D-myo-inositol (1-16:0, 2-16:1) [golgi membrane]

537. inositolphosphotransferase (PI (1-16:0, 2-16:1) MIPC-A (C24))
   mannosylinositol phosphorylceramide A (C24) [golgi] + 1-phosphatidyl-1D-myo-inositol (1-16:0, 2-16:1) [golgi membrane] => inositol phosphomannosylinositol phosphoceramide A (C24) [golgi] + diglyceride (1-16:0, 2-16:1) [golgi membrane]
   Genes: IPT1

538. M(IP)2C transport
   inositol phosphomannosylinositol phosphoceramide A (C24) [golgi] <=> inositol phosphomannosylinositol phosphoceramide A (C24) [endoplasmic reticulum]

539. inositolphosphotransferase (PI (1-16:0, 2-16:1) MIPC-A (C26))
   mannosylinositol phosphorylceramide A (C26) [golgi] + 1-phosphatidyl-1D-myo-inositol (1-16:0, 2-16:1) [golgi membrane] => inositol phosphomannosylinositol phosphoceramide A (C26) [golgi] + diglyceride (1-16:0, 2-16:1) [golgi membrane]
   Genes: IPT1

540. M(IP)2C transport
   inositol phosphomannosylinositol phosphoceramide A (C26) [golgi] <=> inositol phosphomannosylinositol phosphoceramide A (C26) [endoplasmic reticulum]

541. inositolphosphotransferase (PI (1-16:0, 2-16:1) MIPC-B' (C24))
   mannosylinositol phosphorylceramide B' (C24) [golgi] + 1-phosphatidyl-1D-myo-inositol (1-16:0, 2-16:1) [golgi membrane] => inositol phosphomannosylinositol phosphoceramide B' (C24) [golgi] + diglyceride (1-16:0, 2-16:1) [golgi membrane]
   Genes: IPT1

542. M(IP)2C transport
   inositol phosphomannosylinositol phosphoceramide B' (C24) [golgi] <=> inositol phosphomannosylinositol phosphoceramide B' (C24) [endoplasmic reticulum]

543. inositolphosphotransferase (PI (1-16:0, 2-16:1) MIPC-B' (C26))
   mannosylinositol phosphorylceramide B' (C26) [golgi] + 1-phosphatidyl-1D-myo-inositol (1-16:0, 2-16:1) [golgi membrane] => inositol phosphomannosylinositol phosphoceramide B' (C26) [golgi] + diglyceride (1-16:0, 2-16:1) [golgi membrane]
   Genes: IPT1

544. M(IP)2C transport
   inositol phosphomannosylinositol phosphoceramide B' (C26) [golgi] <=> inositol phosphomannosylinositol phosphoceramide B' (C26) [endoplasmic reticulum]

545. inositolphosphotransferase (PI (1-16:0, 2-16:1) MIPC-B (C24))
   mannosylinositol phosphorylceramide B (C24) [golgi] + 1-phosphatidyl-1D-myo-inositol (1-16:0, 2-16:1) [golgi membrane] => inositol phosphomannosylinositol phosphoceramide B (C24) [golgi] + diglyceride (1-16:0, 2-16:1) [golgi membrane]
   Genes: IPT1

546. M(IP)2C transport
   inositol phosphomannosylinositol phosphoceramide B (C24) [golgi] <=> inositol phosphomannosylinositol phosphoceramide B (C24) [endoplasmic reticulum]

547. inositolphosphotransferase (PI (1-16:0, 2-16:1) MIPC-B (C26))
   mannosylinositol phosphorylceramide B (C26) [golgi] + 1-phosphatidyl-1D-myo-inositol (1-16:0, 2-16:1) [golgi membrane] => inositol phosphomannosylinositol phosphoceramide B (C26) [golgi] + diglyceride (1-16:0, 2-16:1) [golgi membrane]
   Genes: IPT1

548. M(IP)2C transport
   inositol phosphomannosylinositol phosphoceramide B (C26) [golgi] <=> inositol phosphomannosylinositol phosphoceramide B (C26) [endoplasmic reticulum]

549. inositolphosphotransferase (PI (1-16:0, 2-16:1) MIPC-C (C24))
   mannosylinositol phosphorylceramide C (C24) [golgi] + 1-phosphatidyl-1D-myo-inositol (1-16:0, 2-16:1) [golgi membrane] => inositol phosphomannosylinositol phosphoceramide C (C24) [golgi] + diglyceride (1-16:0, 2-16:1) [golgi membrane]
   Genes: IPT1

550. M(IP)2C transport
   inositol phosphomannosylinositol phosphoceramide C (C24) [golgi] <=> inositol phosphomannosylinositol phosphoceramide C (C24) [endoplasmic reticulum]

551. inositolphosphotransferase (PI (1-16:0, 2-16:1) MIPC-C (C26))
   mannosylinositol phosphorylceramide C (C26) [golgi] + 1-phosphatidyl-1D-myo-inositol (1-16:0, 2-16:1) [golgi membrane] => inositol phosphomannosylinositol phosphoceramide C (C26) [golgi] + diglyceride (1-16:0, 2-16:1) [golgi membrane]
   Genes: IPT1

552. M(IP)2C transport
   inositol phosphomannosylinositol phosphoceramide C (C26) [golgi] <=> inositol phosphomannosylinositol phosphoceramide C (C26) [endoplasmic reticulum]

553. inositolphosphotransferase (PI (1-16:0, 2-16:1) MIPC-D (C24))
   mannosylinositol phosphorylceramide D (C24) [golgi] + 1-phosphatidyl-1D-myo-inositol (1-16:0, 2-16:1) [golgi membrane] => inositol phosphomannosylinositol phosphoceramide D (C24) [golgi] + diglyceride (1-16:0, 2-16:1) [golgi membrane]
   Genes: IPT1

554. M(IP)2C transport
   inositol phosphomannosylinositol phosphoceramide D (C24) [golgi] <=> inositol phosphomannosylinositol phosphoceramide D (C24) [endoplasmic reticulum]

555. inositolphosphotransferase (PI (1-16:0, 2-16:1) MIPC-D (C26))
   mannosylinositol phosphorylceramide D (C26) [golgi] + 1-phosphatidyl-1D-myo-inositol (1-16:0, 2-16:1) [golgi membrane] => inositol phosphomannosylinositol phosphoceramide D (C26) [golgi] + diglyceride (1-16:0, 2-16:1) [golgi membrane]
   Genes: IPT1

556. M(IP)2C transport
   inositol phosphomannosylinositol phosphoceramide D (C26) [golgi] <=> inositol phosphomannosylinositol phosphoceramide D (C26) [endoplasmic reticulum]

557. IPC synthase (PI (1-16:0, 2-16:1) ceramide-1 (C24))
   ceramide-1 (C24) [golgi] + 1-phosphatidyl-1D-myo-inositol (1-16:0, 2-16:1) [golgi membrane] => inositol-P-ceramide A (C24) [golgi] + diglyceride (1-16:0, 2-16:1) [golgi membrane]
   Genes: KEI1 and AUR1

558. IPC transport
   inositol-P-ceramide A (C24) [golgi] <=> inositol-P-ceramide A (C24) [endoplasmic reticulum]

559. IPC synthase (PI (1-16:0, 2-16:1) ceramide-1 (C26))
   ceramide-1 (C26) [golgi] + 1-phosphatidyl-1D-myo-inositol (1-16:0, 2-16:1) [golgi membrane] => inositol-P-ceramide A (C26) [golgi] + diglyceride (1-16:0, 2-16:1) [golgi membrane]
   Genes: KEI1 and AUR1

560. IPC transport
   inositol-P-ceramide A (C26) [golgi] <=> inositol-P-ceramide A (C26) [endoplasmic reticulum]

561. IPC synthase (PI (1-16:0, 2-16:1) ceramide-2 (C24))
   ceramide-2 (C24) [golgi] + 1-phosphatidyl-1D-myo-inositol (1-16:0, 2-16:1) [golgi membrane] => inositol-P-ceramide B (C24) [golgi] + diglyceride (1-16:0, 2-16:1) [golgi membrane]
   Genes: KEI1 and AUR1

562. IPC transport
   inositol-P-ceramide B (C24) [golgi] <=> inositol-P-ceramide B (C24) [endoplasmic reticulum]

563. IPC synthase (PI (1-16:0, 2-16:1) ceramide-2 (C26))
   ceramide-2 (C26) [golgi] + 1-phosphatidyl-1D-myo-inositol (1-16:0, 2-16:1) [golgi membrane] => inositol-P-ceramide B (C26) [golgi] + diglyceride (1-16:0, 2-16:1) [golgi membrane]
   Genes: KEI1 and AUR1

564. IPC transport
   inositol-P-ceramide B (C26) [golgi] <=> inositol-P-ceramide B (C26) [endoplasmic reticulum]

565. IPC synthase (PI (1-16:0, 2-16:1) ceramide-4 (C24))
   ceramide-4 (C24) [golgi] + 1-phosphatidyl-1D-myo-inositol (1-16:0, 2-16:1) [golgi membrane] => inositol-P-ceramide D (C24) [golgi] + diglyceride (1-16:0, 2-16:1) [golgi membrane]
   Genes: KEI1 and AUR1

566. IPC transport
   inositol-P-ceramide D (C24) [golgi] <=> inositol-P-ceramide D (C24) [endoplasmic reticulum]

567. IPC synthase (PI (1-16:0, 2-16:1) ceramide-4 (C26))
   ceramide-4 (C26) [golgi] + 1-phosphatidyl-1D-myo-inositol (1-16:0, 2-16:1) [golgi membrane] => inositol-P-ceramide D (C26) [golgi] + diglyceride (1-16:0, 2-16:1) [golgi membrane]
   Genes: KEI1 and AUR1

568. IPC transport
   inositol-P-ceramide D (C26) [golgi] <=> inositol-P-ceramide D (C26) [endoplasmic reticulum]

569. 1-phosphatidyl-1D-myo-inositol (1-16:0, 2-16:1) transport, ER membrane-vacuolar membrane
   1-phosphatidyl-1D-myo-inositol (1-16:0, 2-16:1) [endoplasmic reticulum membrane] <=> 1-phosphatidyl-1D-myo-inositol (1-16:0, 2-16:1) [vacuolar membrane]

570. 1-phosphatidyl-1D-myo-inositol (1-16:0, 2-16:1) transport, ER membrane-cell envelope
   1-phosphatidyl-1D-myo-inositol (1-16:0, 2-16:1) [endoplasmic reticulum membrane] <=> 1-phosphatidyl-1D-myo-inositol (1-16:0, 2-16:1) [cell envelope]

571. 1-phosphatidyl-1D-myo-inositol (1-16:0, 2-16:1) transport, ER membrane-nucleus
   1-phosphatidyl-1D-myo-inositol (1-16:0, 2-16:1) [endoplasmic reticulum membrane] <=> 1-phosphatidyl-1D-myo-inositol (1-16:0, 2-16:1) [nucleus]

572. 1-phosphatidyl-1D-myo-inositol (1-16:1, 2-16:1) transport, cytoplasm-ER membrane
   1-phosphatidyl-1D-myo-inositol (1-16:1, 2-16:1) [cytoplasm] <=> 1-phosphatidyl-1D-myo-inositol (1-16:1, 2-16:1) [endoplasmic reticulum membrane]

573. 1-phosphatidyl-1D-myo-inositol (1-16:1, 2-16:1) transport, ER membrane-Golgi membrane
   1-phosphatidyl-1D-myo-inositol (1-16:1, 2-16:1) [endoplasmic reticulum membrane] <=> 1-phosphatidyl-1D-myo-inositol (1-16:1, 2-16:1) [golgi membrane]

574. inositolphosphotransferase (PI (1-16:1, 2-16:1) MIPC-A (C24))
   mannosylinositol phosphorylceramide A (C24) [golgi] + 1-phosphatidyl-1D-myo-inositol (1-16:1, 2-16:1) [golgi membrane] => inositol phosphomannosylinositol phosphoceramide A (C24) [golgi] + diglyceride (1-16:1, 2-16:1) [golgi membrane]
   Genes: IPT1

575. inositolphosphotransferase (PI (1-16:1, 2-16:1) MIPC-A (C26))
   mannosylinositol phosphorylceramide A (C26) [golgi] + 1-phosphatidyl-1D-myo-inositol (1-16:1, 2-16:1) [golgi membrane] => inositol phosphomannosylinositol phosphoceramide A (C26) [golgi] + diglyceride (1-16:1, 2-16:1) [golgi membrane]
   Genes: IPT1

576. inositolphosphotransferase (PI (1-16:1, 2-16:1) MIPC-B' (C24))
   mannosylinositol phosphorylceramide B' (C24) [golgi] + 1-phosphatidyl-1D-myo-inositol (1-16:1, 2-16:1) [golgi membrane] => inositol phosphomannosylinositol phosphoceramide B' (C24) [golgi] + diglyceride (1-16:1, 2-16:1) [golgi membrane]
   Genes: IPT1

577. inositolphosphotransferase (PI (1-16:1, 2-16:1) MIPC-B' (C26))
   mannosylinositol phosphorylceramide B' (C26) [golgi] + 1-phosphatidyl-1D-myo-inositol (1-16:1, 2-16:1) [golgi membrane] => inositol phosphomannosylinositol phosphoceramide B' (C26) [golgi] + diglyceride (1-16:1, 2-16:1) [golgi membrane]
   Genes: IPT1

578. inositolphosphotransferase (PI (1-16:1, 2-16:1) MIPC-B (C24))
   mannosylinositol phosphorylceramide B (C24) [golgi] + 1-phosphatidyl-1D-myo-inositol (1-16:1, 2-16:1) [golgi membrane] => inositol phosphomannosylinositol phosphoceramide B (C24) [golgi] + diglyceride (1-16:1, 2-16:1) [golgi membrane]
   Genes: IPT1

579. inositolphosphotransferase (PI (1-16:1, 2-16:1) MIPC-B (C26))
   mannosylinositol phosphorylceramide B (C26) [golgi] + 1-phosphatidyl-1D-myo-inositol (1-16:1, 2-16:1) [golgi membrane] => inositol phosphomannosylinositol phosphoceramide B (C26) [golgi] + diglyceride (1-16:1, 2-16:1) [golgi membrane]
   Genes: IPT1

580. inositolphosphotransferase (PI (1-16:1, 2-16:1) MIPC-C (C24))
   mannosylinositol phosphorylceramide C (C24) [golgi] + 1-phosphatidyl-1D-myo-inositol (1-16:1, 2-16:1) [golgi membrane] => inositol phosphomannosylinositol phosphoceramide C (C24) [golgi] + diglyceride (1-16:1, 2-16:1) [golgi membrane]
   Genes: IPT1

581. inositolphosphotransferase (PI (1-16:1, 2-16:1) MIPC-C (C26))
   mannosylinositol phosphorylceramide C (C26) [golgi] + 1-phosphatidyl-1D-myo-inositol (1-16:1, 2-16:1) [golgi membrane] => inositol phosphomannosylinositol phosphoceramide C (C26) [golgi] + diglyceride (1-16:1, 2-16:1) [golgi membrane]
   Genes: IPT1

582. inositolphosphotransferase (PI (1-16:1, 2-16:1) MIPC-D (C24))
   mannosylinositol phosphorylceramide D (C24) [golgi] + 1-phosphatidyl-1D-myo-inositol (1-16:1, 2-16:1) [golgi membrane] => inositol phosphomannosylinositol phosphoceramide D (C24) [golgi] + diglyceride (1-16:1, 2-16:1) [golgi membrane]
   Genes: IPT1

583. inositolphosphotransferase (PI (1-16:1, 2-16:1) MIPC-D (C26))
   mannosylinositol phosphorylceramide D (C26) [golgi] + 1-phosphatidyl-1D-myo-inositol (1-16:1, 2-16:1) [golgi membrane] => inositol phosphomannosylinositol phosphoceramide D (C26) [golgi] + diglyceride (1-16:1, 2-16:1) [golgi membrane]
   Genes: IPT1

584. IPC synthase (PI (1-16:1, 2-16:1) ceramide-1 (C24))
   ceramide-1 (C24) [golgi] + 1-phosphatidyl-1D-myo-inositol (1-16:1, 2-16:1) [golgi membrane] => inositol-P-ceramide A (C24) [golgi] + diglyceride (1-16:1, 2-16:1) [golgi membrane]
   Genes: KEI1 and AUR1

585. IPC synthase (PI (1-16:1, 2-16:1) ceramide-1 (C26))
   ceramide-1 (C26) [golgi] + 1-phosphatidyl-1D-myo-inositol (1-16:1, 2-16:1) [golgi membrane] => inositol-P-ceramide A (C26) [golgi] + diglyceride (1-16:1, 2-16:1) [golgi membrane]
   Genes: KEI1 and AUR1

586. IPC synthase (PI (1-16:1, 2-16:1) ceramide-2 (C24))
   ceramide-2 (C24) [golgi] + 1-phosphatidyl-1D-myo-inositol (1-16:1, 2-16:1) [golgi membrane] => inositol-P-ceramide B (C24) [golgi] + diglyceride (1-16:1, 2-16:1) [golgi membrane]
   Genes: KEI1 and AUR1

587. IPC synthase (PI (1-16:1, 2-16:1) ceramide-2 (C26))
   ceramide-2 (C26) [golgi] + 1-phosphatidyl-1D-myo-inositol (1-16:1, 2-16:1) [golgi membrane] => inositol-P-ceramide B (C26) [golgi] + diglyceride (1-16:1, 2-16:1) [golgi membrane]
   Genes: KEI1 and AUR1

588. IPC synthase (PI (1-16:1, 2-16:1) ceramide-4 (C24))
   ceramide-4 (C24) [golgi] + 1-phosphatidyl-1D-myo-inositol (1-16:1, 2-16:1) [golgi membrane] => inositol-P-ceramide D (C24) [golgi] + diglyceride (1-16:1, 2-16:1) [golgi membrane]
   Genes: KEI1 and AUR1

589. IPC synthase (PI (1-16:1, 2-16:1) ceramide-4 (C26))
   ceramide-4 (C26) [golgi] + 1-phosphatidyl-1D-myo-inositol (1-16:1, 2-16:1) [golgi membrane] => inositol-P-ceramide D (C26) [golgi] + diglyceride (1-16:1, 2-16:1) [golgi membrane]
   Genes: KEI1 and AUR1

590. 1-phosphatidyl-1D-myo-inositol (1-16:1, 2-16:1) transport, ER membrane-vacuolar membrane
   1-phosphatidyl-1D-myo-inositol (1-16:1, 2-16:1) [endoplasmic reticulum membrane] <=> 1-phosphatidyl-1D-myo-inositol (1-16:1, 2-16:1) [vacuolar membrane]

591. 1-phosphatidyl-1D-myo-inositol (1-16:1, 2-16:1) transport, ER membrane-cell envelope
   1-phosphatidyl-1D-myo-inositol (1-16:1, 2-16:1) [endoplasmic reticulum membrane] <=> 1-phosphatidyl-1D-myo-inositol (1-16:1, 2-16:1) [cell envelope]

592. 1-phosphatidyl-1D-myo-inositol (1-16:1, 2-16:1) transport, ER membrane-nucleus
   1-phosphatidyl-1D-myo-inositol (1-16:1, 2-16:1) [endoplasmic reticulum membrane] <=> 1-phosphatidyl-1D-myo-inositol (1-16:1, 2-16:1) [nucleus]

593. 1-phosphatidyl-1D-myo-inositol (1-18:0, 2-16:1) transport, cytoplasm-ER membrane
   1-phosphatidyl-1D-myo-inositol (1-18:0, 2-16:1) [cytoplasm] <=> 1-phosphatidyl-1D-myo-inositol (1-18:0, 2-16:1) [endoplasmic reticulum membrane]

594. 1-phosphatidyl-1D-myo-inositol (1-18:0, 2-16:1) transport, ER membrane-Golgi membrane
   1-phosphatidyl-1D-myo-inositol (1-18:0, 2-16:1) [endoplasmic reticulum membrane] <=> 1-phosphatidyl-1D-myo-inositol (1-18:0, 2-16:1) [golgi membrane]

595. inositolphosphotransferase (PI (1-18:0, 2-16:1) MIPC-A (C24))
   mannosylinositol phosphorylceramide A (C24) [golgi] + 1-phosphatidyl-1D-myo-inositol (1-18:0, 2-16:1) [golgi membrane] => inositol phosphomannosylinositol phosphoceramide A (C24) [golgi] + diglyceride (1-18:0, 2-16:1) [golgi membrane]
   Genes: IPT1

596. inositolphosphotransferase (PI (1-18:0, 2-16:1) MIPC-A (C26))
   mannosylinositol phosphorylceramide A (C26) [golgi] + 1-phosphatidyl-1D-myo-inositol (1-18:0, 2-16:1) [golgi membrane] => inositol phosphomannosylinositol phosphoceramide A (C26) [golgi] + diglyceride (1-18:0, 2-16:1) [golgi membrane]
   Genes: IPT1

597. inositolphosphotransferase (PI (1-18:0, 2-16:1) MIPC-B' (C24))
   mannosylinositol phosphorylceramide B' (C24) [golgi] + 1-phosphatidyl-1D-myo-inositol (1-18:0, 2-16:1) [golgi membrane] => inositol phosphomannosylinositol phosphoceramide B' (C24) [golgi] + diglyceride (1-18:0, 2-16:1) [golgi membrane]
   Genes: IPT1

598. inositolphosphotransferase (PI (1-18:0, 2-16:1) MIPC-B' (C26))
   mannosylinositol phosphorylceramide B' (C26) [golgi] + 1-phosphatidyl-1D-myo-inositol (1-18:0, 2-16:1) [golgi membrane] => inositol phosphomannosylinositol phosphoceramide B' (C26) [golgi] + diglyceride (1-18:0, 2-16:1) [golgi membrane]
   Genes: IPT1

599. inositolphosphotransferase (PI (1-18:0, 2-16:1) MIPC-B (C24))
   mannosylinositol phosphorylceramide B (C24) [golgi] + 1-phosphatidyl-1D-myo-inositol (1-18:0, 2-16:1) [golgi membrane] => inositol phosphomannosylinositol phosphoceramide B (C24) [golgi] + diglyceride (1-18:0, 2-16:1) [golgi membrane]
   Genes: IPT1

600. inositolphosphotransferase (PI (1-18:0, 2-16:1) MIPC-B (C26))
   mannosylinositol phosphorylceramide B (C26) [golgi] + 1-phosphatidyl-1D-myo-inositol (1-18:0, 2-16:1) [golgi membrane] => inositol phosphomannosylinositol phosphoceramide B (C26) [golgi] + diglyceride (1-18:0, 2-16:1) [golgi membrane]
   Genes: IPT1

601. inositolphosphotransferase (PI (1-18:0, 2-16:1) MIPC-C (C24))
   mannosylinositol phosphorylceramide C (C24) [golgi] + 1-phosphatidyl-1D-myo-inositol (1-18:0, 2-16:1) [golgi membrane] => inositol phosphomannosylinositol phosphoceramide C (C24) [golgi] + diglyceride (1-18:0, 2-16:1) [golgi membrane]
   Genes: IPT1

602. inositolphosphotransferase (PI (1-18:0, 2-16:1) MIPC-C (C26))
   mannosylinositol phosphorylceramide C (C26) [golgi] + 1-phosphatidyl-1D-myo-inositol (1-18:0, 2-16:1) [golgi membrane] => inositol phosphomannosylinositol phosphoceramide C (C26) [golgi] + diglyceride (1-18:0, 2-16:1) [golgi membrane]
   Genes: IPT1

603. inositolphosphotransferase (PI (1-18:0, 2-16:1) MIPC-D (C24))
   mannosylinositol phosphorylceramide D (C24) [golgi] + 1-phosphatidyl-1D-myo-inositol (1-18:0, 2-16:1) [golgi membrane] => inositol phosphomannosylinositol phosphoceramide D (C24) [golgi] + diglyceride (1-18:0, 2-16:1) [golgi membrane]
   Genes: IPT1

604. inositolphosphotransferase (PI (1-18:0, 2-16:1) MIPC-D (C26))
   mannosylinositol phosphorylceramide D (C26) [golgi] + 1-phosphatidyl-1D-myo-inositol (1-18:0, 2-16:1) [golgi membrane] => inositol phosphomannosylinositol phosphoceramide D (C26) [golgi] + diglyceride (1-18:0, 2-16:1) [golgi membrane]
   Genes: IPT1

605. IPC synthase (PI (1-18:0, 2-16:1) ceramide-1 (C24))
   ceramide-1 (C24) [golgi] + 1-phosphatidyl-1D-myo-inositol (1-18:0, 2-16:1) [golgi membrane] => inositol-P-ceramide A (C24) [golgi] + diglyceride (1-18:0, 2-16:1) [golgi membrane]
   Genes: KEI1 and AUR1

606. IPC synthase (PI (1-18:0, 2-16:1) ceramide-1 (C26))
   ceramide-1 (C26) [golgi] + 1-phosphatidyl-1D-myo-inositol (1-18:0, 2-16:1) [golgi membrane] => inositol-P-ceramide A (C26) [golgi] + diglyceride (1-18:0, 2-16:1) [golgi membrane]
   Genes: KEI1 and AUR1

607. IPC synthase (PI (1-18:0, 2-16:1) ceramide-2 (C24))
   ceramide-2 (C24) [golgi] + 1-phosphatidyl-1D-myo-inositol (1-18:0, 2-16:1) [golgi membrane] => inositol-P-ceramide B (C24) [golgi] + diglyceride (1-18:0, 2-16:1) [golgi membrane]
   Genes: KEI1 and AUR1

608. IPC synthase (PI (1-18:0, 2-16:1) ceramide-2 (C26))
   ceramide-2 (C26) [golgi] + 1-phosphatidyl-1D-myo-inositol (1-18:0, 2-16:1) [golgi membrane] => inositol-P-ceramide B (C26) [golgi] + diglyceride (1-18:0, 2-16:1) [golgi membrane]
   Genes: KEI1 and AUR1

609. IPC synthase (PI (1-18:0, 2-16:1) ceramide-4 (C24))
   ceramide-4 (C24) [golgi] + 1-phosphatidyl-1D-myo-inositol (1-18:0, 2-16:1) [golgi membrane] => inositol-P-ceramide D (C24) [golgi] + diglyceride (1-18:0, 2-16:1) [golgi membrane]
   Genes: KEI1 and AUR1

610. IPC synthase (PI (1-18:0, 2-16:1) ceramide-4 (C26))
   ceramide-4 (C26) [golgi] + 1-phosphatidyl-1D-myo-inositol (1-18:0, 2-16:1) [golgi membrane] => inositol-P-ceramide D (C26) [golgi] + diglyceride (1-18:0, 2-16:1) [golgi membrane]
   Genes: KEI1 and AUR1

611. 1-phosphatidyl-1D-myo-inositol (1-18:0, 2-16:1) transport, ER membrane-vacuolar membrane
   1-phosphatidyl-1D-myo-inositol (1-18:0, 2-16:1) [endoplasmic reticulum membrane] <=> 1-phosphatidyl-1D-myo-inositol (1-18:0, 2-16:1) [vacuolar membrane]

612. 1-phosphatidyl-1D-myo-inositol (1-18:0, 2-16:1) transport, ER membrane-cell envelope
   1-phosphatidyl-1D-myo-inositol (1-18:0, 2-16:1) [endoplasmic reticulum membrane] <=> 1-phosphatidyl-1D-myo-inositol (1-18:0, 2-16:1) [cell envelope]

613. 1-phosphatidyl-1D-myo-inositol (1-18:0, 2-16:1) transport, ER membrane-nucleus
   1-phosphatidyl-1D-myo-inositol (1-18:0, 2-16:1) [endoplasmic reticulum membrane] <=> 1-phosphatidyl-1D-myo-inositol (1-18:0, 2-16:1) [nucleus]

614. 1-phosphatidyl-1D-myo-inositol (1-18:1, 2-16:1) transport, cytoplasm-ER membrane
   1-phosphatidyl-1D-myo-inositol (1-18:1, 2-16:1) [cytoplasm] <=> 1-phosphatidyl-1D-myo-inositol (1-18:1, 2-16:1) [endoplasmic reticulum membrane]

615. 1-phosphatidyl-1D-myo-inositol (1-18:1, 2-16:1) transport, ER membrane-Golgi membrane
   1-phosphatidyl-1D-myo-inositol (1-18:1, 2-16:1) [endoplasmic reticulum membrane] <=> 1-phosphatidyl-1D-myo-inositol (1-18:1, 2-16:1) [golgi membrane]

616. inositolphosphotransferase (PI (1-18:1, 2-16:1) MIPC-A (C24))
   mannosylinositol phosphorylceramide A (C24) [golgi] + 1-phosphatidyl-1D-myo-inositol (1-18:1, 2-16:1) [golgi membrane] => inositol phosphomannosylinositol phosphoceramide A (C24) [golgi] + diglyceride (1-18:1, 2-16:1) [golgi membrane]
   Genes: IPT1

617. inositolphosphotransferase (PI (1-18:1, 2-16:1) MIPC-A (C26))
   mannosylinositol phosphorylceramide A (C26) [golgi] + 1-phosphatidyl-1D-myo-inositol (1-18:1, 2-16:1) [golgi membrane] => inositol phosphomannosylinositol phosphoceramide A (C26) [golgi] + diglyceride (1-18:1, 2-16:1) [golgi membrane]
   Genes: IPT1

618. inositolphosphotransferase (PI (1-18:1, 2-16:1) MIPC-B' (C24))
   mannosylinositol phosphorylceramide B' (C24) [golgi] + 1-phosphatidyl-1D-myo-inositol (1-18:1, 2-16:1) [golgi membrane] => inositol phosphomannosylinositol phosphoceramide B' (C24) [golgi] + diglyceride (1-18:1, 2-16:1) [golgi membrane]
   Genes: IPT1

619. inositolphosphotransferase (PI (1-18:1, 2-16:1) MIPC-B' (C26))
   mannosylinositol phosphorylceramide B' (C26) [golgi] + 1-phosphatidyl-1D-myo-inositol (1-18:1, 2-16:1) [golgi membrane] => inositol phosphomannosylinositol phosphoceramide B' (C26) [golgi] + diglyceride (1-18:1, 2-16:1) [golgi membrane]
   Genes: IPT1

620. inositolphosphotransferase (PI (1-18:1, 2-16:1) MIPC-B (C24))
   mannosylinositol phosphorylceramide B (C24) [golgi] + 1-phosphatidyl-1D-myo-inositol (1-18:1, 2-16:1) [golgi membrane] => inositol phosphomannosylinositol phosphoceramide B (C24) [golgi] + diglyceride (1-18:1, 2-16:1) [golgi membrane]
   Genes: IPT1

621. inositolphosphotransferase (PI (1-18:1, 2-16:1) MIPC-B (C26))
   mannosylinositol phosphorylceramide B (C26) [golgi] + 1-phosphatidyl-1D-myo-inositol (1-18:1, 2-16:1) [golgi membrane] => inositol phosphomannosylinositol phosphoceramide B (C26) [golgi] + diglyceride (1-18:1, 2-16:1) [golgi membrane]
   Genes: IPT1

622. inositolphosphotransferase (PI (1-18:1, 2-16:1) MIPC-C (C24))
   mannosylinositol phosphorylceramide C (C24) [golgi] + 1-phosphatidyl-1D-myo-inositol (1-18:1, 2-16:1) [golgi membrane] => inositol phosphomannosylinositol phosphoceramide C (C24) [golgi] + diglyceride (1-18:1, 2-16:1) [golgi membrane]
   Genes: IPT1

623. inositolphosphotransferase (PI (1-18:1, 2-16:1) MIPC-C (C26))
   mannosylinositol phosphorylceramide C (C26) [golgi] + 1-phosphatidyl-1D-myo-inositol (1-18:1, 2-16:1) [golgi membrane] => inositol phosphomannosylinositol phosphoceramide C (C26) [golgi] + diglyceride (1-18:1, 2-16:1) [golgi membrane]
   Genes: IPT1

624. inositolphosphotransferase (PI (1-18:1, 2-16:1) MIPC-D (C24))
   mannosylinositol phosphorylceramide D (C24) [golgi] + 1-phosphatidyl-1D-myo-inositol (1-18:1, 2-16:1) [golgi membrane] => inositol phosphomannosylinositol phosphoceramide D (C24) [golgi] + diglyceride (1-18:1, 2-16:1) [golgi membrane]
   Genes: IPT1

625. inositolphosphotransferase (PI (1-18:1, 2-16:1) MIPC-D (C26))
   mannosylinositol phosphorylceramide D (C26) [golgi] + 1-phosphatidyl-1D-myo-inositol (1-18:1, 2-16:1) [golgi membrane] => inositol phosphomannosylinositol phosphoceramide D (C26) [golgi] + diglyceride (1-18:1, 2-16:1) [golgi membrane]
   Genes: IPT1

626. IPC synthase (PI (1-18:1, 2-16:1) ceramide-1 (C24))
   ceramide-1 (C24) [golgi] + 1-phosphatidyl-1D-myo-inositol (1-18:1, 2-16:1) [golgi membrane] => inositol-P-ceramide A (C24) [golgi] + diglyceride (1-18:1, 2-16:1) [golgi membrane]
   Genes: KEI1 and AUR1

627. IPC synthase (PI (1-18:1, 2-16:1) ceramide-1 (C26))
   ceramide-1 (C26) [golgi] + 1-phosphatidyl-1D-myo-inositol (1-18:1, 2-16:1) [golgi membrane] => inositol-P-ceramide A (C26) [golgi] + diglyceride (1-18:1, 2-16:1) [golgi membrane]
   Genes: KEI1 and AUR1

628. IPC synthase (PI (1-18:1, 2-16:1) ceramide-2 (C24))
   ceramide-2 (C24) [golgi] + 1-phosphatidyl-1D-myo-inositol (1-18:1, 2-16:1) [golgi membrane] => inositol-P-ceramide B (C24) [golgi] + diglyceride (1-18:1, 2-16:1) [golgi membrane]
   Genes: KEI1 and AUR1

629. IPC synthase (PI (1-18:1, 2-16:1) ceramide-2 (C26))
   ceramide-2 (C26) [golgi] + 1-phosphatidyl-1D-myo-inositol (1-18:1, 2-16:1) [golgi membrane] => inositol-P-ceramide B (C26) [golgi] + diglyceride (1-18:1, 2-16:1) [golgi membrane]
   Genes: KEI1 and AUR1

630. IPC synthase (PI (1-18:1, 2-16:1) ceramide-4 (C24))
   ceramide-4 (C24) [golgi] + 1-phosphatidyl-1D-myo-inositol (1-18:1, 2-16:1) [golgi membrane] => inositol-P-ceramide D (C24) [golgi] + diglyceride (1-18:1, 2-16:1) [golgi membrane]
   Genes: KEI1 and AUR1

631. IPC synthase (PI (1-18:1, 2-16:1) ceramide-4 (C26))
   ceramide-4 (C26) [golgi] + 1-phosphatidyl-1D-myo-inositol (1-18:1, 2-16:1) [golgi membrane] => inositol-P-ceramide D (C26) [golgi] + diglyceride (1-18:1, 2-16:1) [golgi membrane]
   Genes: KEI1 and AUR1

632. 1-phosphatidyl-1D-myo-inositol (1-18:1, 2-16:1) transport, ER membrane-vacuolar membrane
   1-phosphatidyl-1D-myo-inositol (1-18:1, 2-16:1) [endoplasmic reticulum membrane] <=> 1-phosphatidyl-1D-myo-inositol (1-18:1, 2-16:1) [vacuolar membrane]

633. 1-phosphatidyl-1D-myo-inositol (1-18:1, 2-16:1) transport, ER membrane-cell envelope
   1-phosphatidyl-1D-myo-inositol (1-18:1, 2-16:1) [endoplasmic reticulum membrane] <=> 1-phosphatidyl-1D-myo-inositol (1-18:1, 2-16:1) [cell envelope]

634. 1-phosphatidyl-1D-myo-inositol (1-18:1, 2-16:1) transport, ER membrane-nucleus
   1-phosphatidyl-1D-myo-inositol (1-18:1, 2-16:1) [endoplasmic reticulum membrane] <=> 1-phosphatidyl-1D-myo-inositol (1-18:1, 2-16:1) [nucleus]

635. 1-phosphatidyl-1D-myo-inositol (1-16:0, 2-18:1) transport, cytoplasm-ER membrane
   1-phosphatidyl-1D-myo-inositol (1-16:0, 2-18:1) [cytoplasm] <=> 1-phosphatidyl-1D-myo-inositol (1-16:0, 2-18:1) [endoplasmic reticulum membrane]

636. 1-phosphatidyl-1D-myo-inositol (1-16:0, 2-18:1) transport, ER membrane-Golgi membrane
   1-phosphatidyl-1D-myo-inositol (1-16:0, 2-18:1) [endoplasmic reticulum membrane] <=> 1-phosphatidyl-1D-myo-inositol (1-16:0, 2-18:1) [golgi membrane]

637. inositolphosphotransferase (PI (1-16:0, 2-18:1) MIPC-A (C24))
   mannosylinositol phosphorylceramide A (C24) [golgi] + 1-phosphatidyl-1D-myo-inositol (1-16:0, 2-18:1) [golgi membrane] => inositol phosphomannosylinositol phosphoceramide A (C24) [golgi] + diglyceride (1-16:0, 2-18:1) [golgi membrane]
   Genes: IPT1

638. inositolphosphotransferase (PI (1-16:0, 2-18:1) MIPC-A (C26))
   mannosylinositol phosphorylceramide A (C26) [golgi] + 1-phosphatidyl-1D-myo-inositol (1-16:0, 2-18:1) [golgi membrane] => inositol phosphomannosylinositol phosphoceramide A (C26) [golgi] + diglyceride (1-16:0, 2-18:1) [golgi membrane]
   Genes: IPT1